Cardiolipin Biosynthesis CL(16:0/20:4(5Z,8Z,11Z,14Z)/20:4(5Z,8Z,11Z,14Z)/18:0) (SMP0077524, PW078540)

Organism: Bos taurus
Category: Metabolic

Summary:
Cardiolipin (CL) is an important component of the inner mitochondrial membrane where it constitutes about 20% of the total lipid composition. It is essential for the optimal function of numerous enzymes that are involved in mitochondrial energy metabolism. (Wikipedia) Cardiolipin biosynthesis occurs mainly in the mitochondria, but there also exists an alternative synthesis route for CDP-diacylglycerol that takes place in the endoplasmic reticulum. This second route may supplement this pathway. All membrane-localized enzymes are coloured dark green in the image. First, dihydroxyacetone phosphate (or glycerone phosphate) from glycolysis is used by the cytosolic enzyme glycerol-3-phosphate dehydrogenase [NAD(+)] to synthesize sn-glycerol 3-phosphate. Second, the mitochondrial outer membrane enzyme glycerol-3-phosphate acyltransferase esterifies an acyl-group to the sn-1 position of sn-glycerol 3-phosphate to form 1-acyl-sn-glycerol 3-phosphate (lysophosphatidic acid or LPA). Third, the enzyme 1-acyl-sn-glycerol-3-phosphate acyltransferase converts LPA into phosphatidic acid (PA or 1,2-diacyl-sn-glycerol 3-phosphate) by esterifying an acyl-group to the sn-2 position of the glycerol backbone. PA is then transferred to the inner mitochondrial membrane to continue cardiolipin synthesis. Fourth, magnesium-dependent phosphatidate cytidylyltransferase catalyzes the conversion of PA into CDP-diacylglycerol. Fifth, CDP-diacylglycerol--glycerol-3-phosphate 3-phosphatidyltransferase synthesizes phosphatidylglycerophosphate (PGP). Sixth, phosphatidylglycerophosphatase and protein-tyrosine phosphatase dephosphorylates PGP to form phosphatidylglycerol (PG). Last, cardiolipin synthase catalyzes the synthesis of cardiolipin by transferring a phosphatidyl group from a second CDP-diacylglycerol to PG. It requires a divalent metal cation cofactor.

Proteins:
Glycerol-3-phosphate dehydrogenase [NAD(+)], cytoplasmic (GPD1, Q5EA88); Phosphatidate cytidylyltransferase 2 (CDS2, A0JNC1); Dihydroxyacetone phosphate acyltransferase (GNPAT, A4IF87); CDP-diacylglycerol--glycerol-3-phosphate 3-phosphatidyltransferase, mitochondrial (PGS1, Q2KJ28); CRLS1 protein (CRLS1, A5PJS7); Protein tyrosine phosphatase, mitochondrial 1 (PTPMT1, Q2NKZ7); 1-acyl-sn-glycerol-3-phosphate acyltransferase delta (AGPAT4, Q5E9R2)

Metabolites:
Arachidonyl-CoA; CDP-DG(16:0/20:4(5Z,8Z,11Z,14Z)); CDP-DG(20:4(5Z,8Z,11Z,14Z)/18:0); CL(16:0/20:4(5Z,8Z,11Z,14Z)/20:4(5Z,8Z,11Z,14Z)/18:0); Coenzyme A; Cytidine monophosphate; Cytidine triphosphate; Dihydroxyacetone phosphate; Glycerol 3-phosphate; Hydrogen Ion; LPA(16:0/0:0); NAD; NADH; PA(16:0/20:4(5Z,8Z,11Z,14Z)); PG(16:0/20:4(5Z,8Z,11Z,14Z)); PGP(16:0/20:4(5Z,8Z,11Z,14Z)); Palmityl-CoA; Phosphate; Pyrophosphate; Water

Steps:
1. NADH + Dihydroxyacetone phosphate + Hydrogen Ion => NAD + Glycerol 3-phosphate; catalyst: Glycerol-3-phosphate dehydrogenase [NAD(+)], cytoplasmic (GPD1)
2. Palmityl-CoA + Glycerol 3-phosphate => Coenzyme A + LPA(16:0/0:0); catalyst: Dihydroxyacetone phosphate acyltransferase (GNPAT)
3. Arachidonyl-CoA + LPA(16:0/0:0) => Coenzyme A + PA(16:0/20:4(5Z,8Z,11Z,14Z)); catalyst: 1-acyl-sn-glycerol-3-phosphate acyltransferase delta (AGPAT4)
4. Transport: PA(16:0/20:4(5Z,8Z,11Z,14Z)) [Mitochondrial Outer Membrane] => PA(16:0/20:4(5Z,8Z,11Z,14Z)) [Mitochondrial Inner Membrane]
5. Cytidine triphosphate + PA(16:0/20:4(5Z,8Z,11Z,14Z)) => CDP-DG(16:0/20:4(5Z,8Z,11Z,14Z)) + Pyrophosphate; catalyst: Phosphatidate cytidylyltransferase 2 (CDS2); EC 2.7.7.41
6. CDP-DG(16:0/20:4(5Z,8Z,11Z,14Z)) + Glycerol 3-phosphate => Cytidine monophosphate + PGP(16:0/20:4(5Z,8Z,11Z,14Z)); catalyst: CDP-diacylglycerol--glycerol-3-phosphate 3-phosphatidyltransferase, mitochondrial (PGS1); EC 2.7.8.5
7. Water + PGP(16:0/20:4(5Z,8Z,11Z,14Z)) => PG(16:0/20:4(5Z,8Z,11Z,14Z)) + Phosphate; catalyst: Protein tyrosine phosphatase, mitochondrial 1 (PTPMT1)
8. CDP-DG(20:4(5Z,8Z,11Z,14Z)/18:0) + PG(16:0/20:4(5Z,8Z,11Z,14Z)) => Cytidine monophosphate + CL(16:0/20:4(5Z,8Z,11Z,14Z)/20:4(5Z,8Z,11Z,14Z)/18:0); catalyst: CRLS1 protein (CRLS1)

Linked pathways:
Glycolysis via Dihydroxyacetone phosphate